A KEGG organism pathway
Organism: Burkholderia pseudomallei MSHR511 (Prokaryotes > Bacteria > Betaproteobacteria > Burkholderia)
The steps and any description are KEGG's general ones. This genome's genes are matched to them by orthology.

Interactions and regulation (reference wiring, genes placed by orthology)
  Key: -> activation, -| inhibition, => induced expression, =| repressed expression, --- binding, -+- dissociation, ..> indirect effect, -/- lost interaction, ... state change.
  Orthophosphate is linked to phoR (relation type not given)
  phoR -> phoB/BBQ_4539 [phoB] (phosphorylation)
  phoB/BBQ_4539 [phoB] => BBQ_3048 [ALP]/BBQ_3049 [ALP]
  Nitrate/Nitrite is linked to BBQ_999 [narX] (relation type not given)
  BBQ_999 [narX] -> BBQ_998 [narL]/BBQ_3784 [narL] (phosphorylation)
  BBQ_998 [narL]/BBQ_3784 [narL] => BBQ_5010 [narG]/BBQ_1003 [narG]; narH; narJ; narI
  Potassium cation is linked to BBQ_2411 [envZ]/BBQ_1243 [envZ] (relation type not given)
  BBQ_2411 [envZ]/BBQ_1243 [envZ] -> ompR/BBQ_2412 [ompR] (phosphorylation)
  D-Glucose is linked to BBQ_1513 [rcsC]/BBQ_3623 [rcsC] (relation type not given)
  Copper is linked to BBQ_5091 [cusS]/BBQ_4133 [cusS]/BBQ_5463 [cusS] (relation type not given)
  BBQ_5091 [cusS]/BBQ_4133 [cusS]/BBQ_5463 [cusS] -> BBQ_5090 [cusR]/BBQ_4134 [cusR] (phosphorylation)
  BBQ_5090 [cusR]/BBQ_4134 [cusR] => BBQ_3118 [cusB]; BBQ_3117 [cusA]
  Potassium cation -> kdpD
  kdpD -> kdpE (phosphorylation)
  kdpE => kdpA; kdpB; kdpC
  BBQ_5487 [tctE]/BBQ_3365 [tctE] -> BBQ_5488 [tctD]/BBQ_3364 [tctD] (phosphorylation)
  glnD -> glnB
  glnB -> BBQ_995 [glnL]
  BBQ_995 [glnL] -> ntrC (phosphorylation)
  ntrC => glnA/BBQ_5725 [glnA]/BBQ_975 [glnA]
  Nitrogen is linked to BBQ_995 [glnL] and BBQ_3258 [ntrY] (relation type not given)
  BBQ_3258 [ntrY] -> BBQ_3257 [ntrX] (phosphorylation)
  Succinate/(S)-Malate/L-Aspartate is linked to BBQ_3680 [dctB]/BBQ_2983 [dctB] (relation type not given)
  BBQ_3680 [dctB]/BBQ_2983 [dctB] -> BBQ_3679 [dctD]/BBQ_2982 [dctD] (phosphorylation)
  BBQ_3679 [dctD]/BBQ_2982 [dctD] => dctA/BBQ_359 [dctA]
  rpoN => pilA
  the complex of BBQ_3527 [cheA]/BBQ_3609 [cheA] + tar group (tar, BBQ_2721 [aer], BBQ_5932 [aer], BBQ_3103 [tsr], BBQ_3529 [tsr], BBQ_5204 [tsr], BBQ_1693 [tsr], BBQ_5460 [mcp], BBQ_5734 [mcp], BBQ_4950 [mcp], BBQ_2943 [mcp], BBQ_3496 [mcp], BBQ_4188 [mcp], BBQ_4202 [mcp], BBQ_1847 [mcp], BBQ_3607 [mcp], BBQ_1591 [mcp]) + BBQ_1590 [cheW]/BBQ_3528 [cheW]/BBQ_3608 [cheW] -> cheY/BBQ_3526 [cheY]/BBQ_3610 [cheY]; cheB2/BBQ_3532 [cheB]/BBQ_3604 [cheB] (phosphorylation)
  cheB2/BBQ_3532 [cheB]/BBQ_3604 [cheB] -| tar group (demethylation)
  BBQ_3530 [cheR]/BBQ_3606 [cheR] -> tar group (methylation)
  the complex of BBQ_4257 [wspA] + BBQ_4258 [wspB]/BBQ_4260 [wspD] + BBQ_4261 [wspE] -> BBQ_4262 [wspF] (phosphorylation)
  BBQ_4262 [wspF] -| BBQ_4257 [wspA] (demethylation)
  BBQ_4259 [wspC] -> BBQ_4257 [wspA] (methylation)
  BBQ_3230 [regB] -> BBQ_3229 [regA] (phosphorylation)
  BBQ_3229 [regA] => cyt/BBQ_23 [CYC]; petA; BBQ_172 [CYTB]; BBQ_173 [CYC1]; cydA/BBQ_4772 [cydA]/BBQ_5975 [cydA]; cydB; BBQ_1471 [cydX]/BBQ_2906 [cydX]
  flgM -| BBQ_3 [fliA]/BBQ_3583 [fliA]

Genes
  phoR (BBQ_2077): phosphate regulon sensor kinase PhoR [K07636; EC 2.7.13.3]
  BBQ_4539: transcriptional regulatory, C terminal family protein [K07657]
  phoB (BBQ_2078): phosphate regulon transcriptional regulatory protein PhoB [K07657]
  BBQ_3048: alkaline phosphatase family protein [K01077; EC 3.1.3.1]
  BBQ_3049: alkaline phosphatase family protein [K01077; EC 3.1.3.1]
  pstS (BBQ_2083): phosphate ABC transporter, phosphate-binding protein PstS [K02040]
  BBQ_2411: HAMP domain protein [K07638; EC 2.7.13.3]
  BBQ_1243: putative oxidative stress related two component system, sensor kinase [K07638; EC 2.7.13.3]
  BBQ_2412: transcriptional regulatory, C terminal family protein [K07659]
  ompR (BBQ_1244): transcriptional regulatory protein ompR [K07659]
  BBQ_874: peptidase Do family protein [K04771; EC 3.4.21.107]
  BBQ_2640: peptidase Do family protein [K04771; EC 3.4.21.107]
  BBQ_1877: PDZ domain protein [K04771; EC 3.4.21.107]
  BBQ_2184: efflux transporter, RND family, MFP subunit [K07799]
  BBQ_2185: MMPL family protein [K07788]
  BBQ_2186: acrB/AcrD/AcrF family protein [K07789]
  BBQ_5091: heavy metal sensor kinase family protein [K07644; EC 2.7.13.3]
  BBQ_4133: heavy metal sensor kinase family protein [K07644; EC 2.7.13.3]
  BBQ_5463: histidine kinase-, DNA gyrase B-, and HSP90-like ATPase family protein [K07644; EC 2.7.13.3]
  BBQ_5090: response regulator [K07665]
  BBQ_4134: response regulator [K07665]
  BBQ_3118: efflux transporter, RND family, MFP subunit [K07798]
  BBQ_3117: heavy metal efflux pump, CzcA family protein [K07787]
  BBQ_542: flagellar transcriptional activator family protein [K02403]
  BBQ_3522: flagellar transcriptional activator family protein [K02403]
  flhC (BBQ_3523): flagellar transcriptional regulator FlhC [K02402]
  BBQ_3514: hypothetical protein [K02406]
  BBQ_3613: bacterial flagellin C-terminal helical region family protein [K02406]
  BBQ_3: RNA polymerase sigma factor, FliA/WhiG family protein [K02405]
  BBQ_3583: RNA polymerase sigma factor, FliA/WhiG family protein [K02405]
  motA (BBQ_3524): flagellar motor stator protein MotA [K02556]
  motA (BBQ_3612): flagellar motor stator protein MotA [K02556]
  kdpD (BBQ_2286): sensor protein kdpD [K07646; EC 2.7.13.3]
  kdpE (BBQ_2285): KDP operon transcriptional regulatory protein kdpE [K07667]
  kdpA (BBQ_2289): K+-transporting ATPase, A subunit [K01546]
  kdpB (BBQ_2288): K+-transporting ATPase, B subunit [K01547; EC 7.2.2.6]
  kdpC (BBQ_2287): K+-transporting ATPase, C subunit [K01548]
  BBQ_5487: HAMP domain protein [K07649; EC 2.7.13.3]
  BBQ_3365: his Kinase A domain protein [K07649; EC 2.7.13.3]
  BBQ_5488: transcriptional regulatory, C terminal family protein [K07774]
  BBQ_3364: transcriptional regulatory, C terminal family protein [K07774]
  BBQ_2947: cytochrome oxidase assembly family protein [K02259; EC 1.17.99.9]
  dnaA (BBQ_3317): chromosomal replication initiator protein DnaA [K02313]
  BBQ_1667: efflux transporter, RND family, MFP subunit [K18094]
  BBQ_1666: RND transporter, hydrophobe/amphiphile efflux-1 family protein [K18095]
  ddpX (BBQ_5181): D-alanyl-D-alanine dipeptidase [K08641; EC 3.4.13.22]
  BBQ_4417: hpcH/HpaI aldolase/citrate lyase family protein [K01644; EC 4.1.3.34]
  BBQ_3952: hpcH/HpaI aldolase/citrate lyase family protein [K01644; EC 4.1.3.34]
  BBQ_3961: hpcH/HpaI aldolase/citrate lyase family protein [K01644; EC 4.1.3.34]
  BBQ_2686: glutamate/Leucine/Phenylalanine/Valine dehydrogenase family protein [K00027; EC 1.1.1.38]
  BBQ_999: GAF domain protein [K07673; EC 2.7.13.3]
  BBQ_998: bacterial regulatory s, luxR family protein [K07684]
  BBQ_3784: bacterial regulatory s, luxR family protein [K07684]
  BBQ_5010: nitrate reductase, alpha subunit [K00370; EC 1.7.5.1, 1.7.99.-]
  BBQ_1003: nitrate reductase, alpha subunit [K00370; EC 1.7.5.1, 1.7.99.-]
  narH (BBQ_1002): nitrate reductase, beta subunit [K00371; EC 1.7.5.1, 1.7.99.-]
  narI (BBQ_5014): respiratory nitrate reductase, gamma subunit [K00374; EC 1.7.5.1, 1.7.99.-]
  narI (BBQ_1000): respiratory nitrate reductase, gamma subunit [K00374; EC 1.7.5.1, 1.7.99.-]
  narJ (BBQ_5013): nitrate reductase molybdenum cofactor assembly chaperone [K00373]
  narJ (BBQ_1001): nitrate reductase molybdenum cofactor assembly chaperone [K00373]
  BBQ_4793: response regulator [K07675; EC 2.7.13.3]
  BBQ_1513: hpt domain protein [K07677; EC 2.7.13.3]
  BBQ_3623: response regulator [K07677; EC 2.7.13.3]
  BBQ_1512: bacterial regulatory s, luxR family protein [K07687]
  BBQ_3564: bacterial regulatory s, luxR family protein [K07687]
  BBQ_1894: sigma-70, region 4 family protein [K07687]
  BBQ_3622: bacterial regulatory s, luxR family protein [K07687]
  BBQ_3190: bacterial regulatory s, luxR family protein [K07689]
  BBQ_3620: hpt domain protein [K07679; EC 2.7.13.3]
  BBQ_930: fatty acid desaturase family protein [K10255; EC 1.14.19.23, 1.14.19.45]
  BBQ_1896: spore Coat Protein U domain protein [K27078]
  BBQ_1899: fimbrial family protein [K27078]
  BBQ_2437: spore Coat Protein U domain protein [K27078]
  BBQ_2436: spore Coat Protein U domain protein [K27078]
  BBQ_1901: spore Coat Protein U domain protein [K27078]
  BBQ_1900: spore Coat Protein U domain protein [K27078]
  BBQ_1505: gram-negative pili assembly chaperone, C-terminal domain protein [K07346]
  BBQ_2438: gram-negative pili assembly chaperone, N-terminal domain protein [K07346]
  BBQ_1661: gram-negative pili assembly chaperone, C-terminal domain protein [K07346]
  BBQ_1898: gram-negative pili assembly chaperone, N-terminal domain protein [K07346]
  BBQ_3647: papC N-terminal domain protein [K07347]
  BBQ_2439: type VII secretion system (T7SS), usher family protein [K07347]
  BBQ_1662: papC N-terminal domain protein [K07347]
  BBQ_1897: type VII secretion system (T7SS), usher family protein [K07347]
  BBQ_1506: papC N-terminal domain protein [K07347]
  BBQ_3923: flp/Fap pilin component family protein [K02651]
  BBQ_3924: flp/Fap pilin component family protein [K02651]
  BBQ_1684: flp/Fap pilin component family protein [K02651]
  BBQ_1769: flp/Fap pilin component family protein [K02651]
  cpaB (BBQ_3920): Flp pilus assembly protein CpaB [K02279]
  cpaB (BBQ_1682): Flp pilus assembly protein CpaB [K02279]
  cpaB (BBQ_1766): Flp pilus assembly protein CpaB [K02279]
  BBQ_3919: bacterial type II and III secretion system family protein [K02280]
  BBQ_1681: bacterial type II and III secretion system family protein [K02280]
  BBQ_1765: bacterial type II and III secretion system family protein [K02280]
  BBQ_3914: cobQ/CobB/MinD/ParA nucleotide binding domain protein [K02282]
  BBQ_1679: cobQ/CobB/MinD/ParA nucleotide binding domain protein [K02282]
  BBQ_1764: response regulator [K02282]
  BBQ_3913: type II/IV secretion system family protein [K02283; EC 7.4.2.8]
  BBQ_1678: type II/IV secretion system family protein [K02283; EC 7.4.2.8]
  BBQ_1763: type II/IV secretion system family protein [K02283; EC 7.4.2.8]
  BBQ_3912: type II secretion system (T2SS), F family protein [K12510]
  BBQ_1762: type II secretion system (T2SS), F family protein [K12510]
  BBQ_1677: type II secretion system (T2SS), F family protein [K12510]
  BBQ_3911: type II secretion system (T2SS), F family protein [K12511]
  BBQ_1676: type II secretion system (T2SS), F family protein [K12511]
  BBQ_1761: type II secretion system (T2SS), F family protein [K12511]
  BBQ_1760: tetratricopeptide repeat family protein [K27079]
  BBQ_1758: tad-like Flp pilus-assembly family protein [K27080]
  BBQ_4368: tad-like Flp pilus-assembly family protein [K27080]
  glnD (BBQ_1174): protein-P-II uridylyltransferase [K00990; EC 2.7.7.59]
  glnB (BBQ_2421): nitrogen regulatory protein P-II [K04751]
  BBQ_995: sensory box protein [K07708; EC 2.7.13.3]
  ntrC (BBQ_996): nitrogen regulation protein NR [K07712]
  BBQ_5725: glutamine synthetase, catalytic domain protein [K01915; EC 6.3.1.2]
  BBQ_975: glutamine synthetase, catalytic domain protein [K01915; EC 6.3.1.2]
  glnA (BBQ_994): glutamine synthetase, type I [K01915; EC 6.3.1.2]
  BBQ_3258: HAMP domain protein [K13598; EC 2.7.13.3]
  BBQ_3257: bacterial regulatory, Fis family protein [K13599]
  BBQ_3342: acetyl-CoA C-acetyltransferase family protein [K00626; EC 2.3.1.9]
  BBQ_1293: acetyl-CoA C-acetyltransferase family protein [K00626; EC 2.3.1.9]
  BBQ_3038: acetyl-CoA C-acetyltransferase family protein [K00626; EC 2.3.1.9]
  BBQ_1406: acetyl-CoA C-acetyltransferase family protein [K00626; EC 2.3.1.9]
  BBQ_1411: acetyl-CoA C-acetyltransferase family protein [K00626; EC 2.3.1.9]
  BBQ_3680: his Kinase A domain protein [K10125; EC 2.7.13.3]
  BBQ_2983: his Kinase A domain protein [K10125; EC 2.7.13.3]
  BBQ_3679: AAA domain family protein [K10126]
  BBQ_2982: AAA domain family protein [K10126]
  BBQ_359: sodium:dicarboxylate symporter family protein [K11103]
  dctA (BBQ_2984): C4-dicarboxylate transport protein [K11103]
  rpoN (BBQ_3890): RNA polymerase sigma-54 factor [K03092]
  rpoN (BBQ_2872): RNA polymerase sigma-54 factor [K03092]
  pilA (BBQ_2667): fimbrial domain protein [K02650]
  BBQ_3530: cheR methyltransferase, all-alpha domain protein [K00575; EC 2.1.1.80]
  BBQ_3606: methyltransferase domain protein [K00575; EC 2.1.1.80]
  BBQ_5460: methyl-accepting chemotaxis (MCP) signaling domain protein [K03406]
  BBQ_5734: hypothetical protein [K03406]
  BBQ_4950: methyl-accepting chemotaxis (MCP) signaling domain protein [K03406]
  BBQ_2943: methyl-accepting chemotaxis (MCP) signaling domain protein [K03406]
  BBQ_3496: methyl-accepting chemotaxis (MCP) signaling domain protein [K03406]
  BBQ_4188: methyl-accepting chemotaxis (MCP) signaling domain protein [K03406]
  BBQ_4202: methyl-accepting chemotaxis (MCP) signaling domain protein [K03406]
  BBQ_1847: hypothetical protein [K03406]
  BBQ_3607: methyl-accepting chemotaxis (MCP) signaling domain protein [K03406]
  BBQ_1591: methyl-accepting chemotaxis (MCP) signaling domain protein [K03406]
  BBQ_3103: hypothetical protein [K05874]
  BBQ_3529: hypothetical protein [K05874]
  BBQ_5204: methyl-accepting chemotaxis (MCP) signaling domain protein [K05874]
  tar (BBQ_5997): methyl-accepting chemotaxis protein II [K05874]
  BBQ_1693: hypothetical protein [K05874]
  BBQ_2721: sensory box protein [K03776]
  BBQ_5932: sensory box protein [K03776]
  BBQ_1590: cheW-like domain protein [K03408]
  BBQ_3528: cheW-like domain protein [K03408]
  BBQ_3608: cheW-like domain protein [K03408]
  BBQ_3527: cheW-like domain protein [K03407; EC 2.7.13.3]
  BBQ_3609: cheW-like domain protein [K03407; EC 2.7.13.3]
  BBQ_3526: response regulator [K03413]
  cheY (BBQ_3533): chemotaxis protein CheY [K03413]
  BBQ_3610: response regulator [K03413]
  BBQ_3532: cheB methylesterase family protein [K03412; EC 3.1.1.61, 3.5.1.44]
  cheB2 (BBQ_3603): response regulator [K03412; EC 3.1.1.61, 3.5.1.44]
  BBQ_3604: cheB methylesterase family protein [K03412; EC 3.1.1.61, 3.5.1.44]
  BBQ_4259: tetratricopeptide repeat family protein [K13486]
  BBQ_4257: hypothetical protein [K13487]
  BBQ_4258: cheW-like domain protein [K13488]
  BBQ_4260: cheW-like domain protein [K13489]
  BBQ_4261: cheW-like domain protein [K13490]
  BBQ_4262: cheB methylesterase family protein [K13491; EC 3.1.1.61]
  BBQ_384: ABC transporter family protein [K10004; EC 7.4.2.1]
  BBQ_383: amino ABC transporter, permease, 3-TM region, His/Glu/Gln/Arg/opine family domain protein [K10002]
  BBQ_382: amino ABC transporter, permease, 3-TM region, His/Glu/Gln/Arg/opine family domain protein [K10003]
  gltI (BBQ_381): glutamate/aspartate periplasmic-binding protein [K10001]
  BBQ_2564: cyclic nucleotide-binding domain protein [K10914]
  glsA (BBQ_5567): glutaminase A [K01425; EC 3.5.1.2]
  BBQ_3230: his Kinase A domain protein [K15011; EC 2.7.13.3]
  BBQ_3229: bacterial regulatory, Fis family protein [K15012]
  petA (BBQ_171): ubiquinol-cytochrome c reductase, iron-sulfur subunit [K00411; EC 7.1.1.8]
  BBQ_172: cytochrome b(C-terminal)/b6/petD family protein [K00412]
  BBQ_173: cytochrome C1 family protein [K00413]
  BBQ_23: cytochrome c [K08738]
  cyt (BBQ_2478): cytochrome c-552 [K08738]
  BBQ_4772: bacterial Cytochrome Ubiquinol Oxidase family protein [K00425; EC 7.1.1.7]
  BBQ_5975: bacterial Cytochrome Ubiquinol Oxidase family protein [K00425; EC 7.1.1.7]
  cydA (BBQ_2903): cytochrome d ubiquinol oxidase subunit 1 [K00425; EC 7.1.1.7]
  cydB (BBQ_4773): cytochrome d ubiquinol oxidase, subunit II [K00426; EC 7.1.1.7]
  cydB (BBQ_5976): cytochrome d ubiquinol oxidase, subunit II [K00426; EC 7.1.1.7]
  cydB (BBQ_2904): cytochrome d ubiquinol oxidase, subunit II [K00426; EC 7.1.1.7]
  BBQ_1471: cyd operon protein YbgT [K00424; EC 7.1.1.7]
  BBQ_2906: cyd operon protein YbgT [K00424; EC 7.1.1.7]
  BBQ_198: outer membrane efflux family protein [K12340]
  BBQ_4871: outer membrane efflux family protein [K12340]
  BBQ_2808: polysaccharide biosynthesis/export family protein [K01991]
  BBQ_502: polysaccharide biosynthesis/export family protein [K01991]
  BBQ_530: polysaccharide biosynthesis/export family protein [K01991]
  BBQ_4301: polysaccharide biosynthesis/export family protein [K01991]
  wzb (BBQ_4300): low molecular weight protein-tyrosine-phosphatase wzb [K25307; EC 3.1.3.48]
  BBQ_531: low molecular weight phosphotyrosine phosphatase family protein [K25307; EC 3.1.3.48]
  BBQ_1022: low molecular weight phosphotyrosine phosphatase family protein [K25307; EC 3.1.3.48]
  BBQ_532: exopolysaccharide transport family protein [K16692; EC 2.7.10.3]
  BBQ_4150: cobQ/CobB/MinD/ParA nucleotide binding domain protein [K16692; EC 2.7.10.3]
  BBQ_4302: capsular exopolysaccharide family domain protein [K16692; EC 2.7.10.3]
  BBQ_4107: UDP-N-acetylglucosamine 2-epimerase [K01791; EC 5.1.3.14]
  BBQ_5252: autoinducer synthetase family protein [K13061; EC 2.3.1.184]
  BBQ_4988: autoinducer synthetase family protein [K13061; EC 2.3.1.184]
  BBQ_5250: sigma-70, region 4 family protein [K19666]
  BBQ_5103: RNA polymerase sigma factor, sigma-70 family protein [K23514]
  BBQ_5102: fecR family protein [K07165]
  flgM (BBQ_3161): flagellar biosynthesis anti-sigma factor FlgM [K02398]
  flgM (BBQ_3582): flagellar biosynthesis anti-sigma factor FlgM [K02398]

The pathway described above: Two-component system - Burkholderia pseudomallei MSHR511
KEGG pathway bpsm02020
Class: Environmental Information Processing > Signal transduction

Two-component signal transduction systems enable bacteria to sense, respond, and adapt to changes in their environment or in their intracellular state. Each two-component system consists of a sensor protein-histidine kinase (HK) and a response regulator (RR). In the prototypical two-component pathway, the sensor HK phosphorylates its own conserved His residue in response to a signal(s) in the environment. Subsequently, the phosphoryl group of HK is transferred onto a specific Asp residue on the RR. The activated RR can then effect changes in cellular physiology, often by regulating gene expression. Two-component pathways thus often enable cells to sense and respond to stimuli by inducing changes in transcription.
